nanno_CCMP537_no_underscores (svooss/iSO1949_N_oceanica-GEM): Carbon fixation
Organism: an organism or community that the file does not name
28 reactions and 29 genes.

1. alanine aminotransferase (ALAAT)
   2-Oxoglutarate + L-Alanine <-> L-Glutamate + Pyruvate  (cytoplasm)
   Genes: evm.model.NODE_11475_length_219056_cov_29.175604.10

2. Sedoheptulose 1,7-bisphosphate D-glyceraldehyde-3-phosphate-lyase (FBA3hi), EC 4.1.2, 4.1.2.13
   Dihydroxyacetone phosphate + D-Erythrose 4-phosphate -> Sedoheptulose 1,7-bisphosphate  (H)
   Genes: NSV4U004492.m.21528 or NSV4U003311.m.19789

3. sedoheptulose-bisphosphatase (SBP), EC 3.1.3.11, 3.1.3.37
   H2O + Sedoheptulose 1,7-bisphosphate -> Phosphate + Sedoheptulose 7-phosphate  (H)
   Genes: NSV4U003037.m.19343 or evm.model.NODE_8114_length_9475_cov_24.026491.3

4. transketolase 1 (TKT1h), EC 2.2.1.1
   alpha-D-Ribose 5-phosphate + D-Xylulose 5-phosphate <-> D-glyceraldehyde 3-phosphate + Sedoheptulose 7-phosphate  (H)
   Genes: evm.model.NODE_12853_length_11966_cov_29.621010.3

5. triosephosphate isomerase (TPIh), EC 5.3.1.1
   Dihydroxyacetone phosphate <-> D-glyceraldehyde 3-phosphate  (H)
   Genes: evm.model.NODE_14507_length_122425_cov_25.969965.35

6. transketolase 2 (TKT2h), EC 2.2.1.1
   D-Erythrose 4-phosphate + D-Xylulose 5-phosphate <-> beta-D-Fructose 6-phosphate + D-glyceraldehyde 3-phosphate  (H)
   Genes: evm.model.NODE_12853_length_11966_cov_29.621010.3

7. carbonate dehydratase (HCO3 equilibration reaction), irreversible, chloroplast (HCO3Ehi), EC 4.2.1.1
   H+ + Bicarbonate -> CO2 + H2O  (H)
   Genes: NSV4U004479.m.21510

8. carbonic anhydrase (HCO3E), EC 4.2.1.1
   H+ + Bicarbonate <-> CO2 + H2O  (cytoplasm)
   Genes: NSV4U005443.m.23010 or evm.model.NODE_5751_length_32736_cov_51.626892.3

9. carbonate dehydratase (HCO3 equilibration reaction), irreversible, mitochondrial (HCO3Em), EC 4.2.1.1
   H+ + Bicarbonate <-> CO2 + H2O  (mitochondrion)
   Genes: evm.model.NODE_18264_length_20030_cov_44.489414.3

10. aspartate aminotransferase, mitochondrial (ASPATm)
   2-Oxoglutarate + L-Aspartate <-> L-Glutamate + Oxaloacetate  (mitochondrion)
   Genes: evm.model.NODE_2080_length_84521_cov_33.951492.8 or NSV4U004634.m.21771

11. malate dehydrogenase, mitochondrial (MDHm), EC 1.1.1.299, 1.1.1.37
   H+ + Nicotinamide adenine dinucleotide - reduced + Oxaloacetate <-> L-Malate + Nicotinamide adenine dinucleotide  (mitochondrion)
   Genes: evm.model.NODE_13541_length_57368_cov_30.726921.13

12. malate dehydrogenase (decarboxylating) (MDHCm)
   L-Malate + Nicotinamide adenine dinucleotide -> CO2 + Nicotinamide adenine dinucleotide - reduced + Pyruvate  (mitochondrion)
   Genes: NSV4U001630.m.17025

13. phosphoenolpyruvate carboxykinase, mitochondria (PPCKm), EC 4.1.1.49
   ATP + Oxaloacetate -> ADP + CO2 + Phosphoenolpyruvate  (mitochondrion)
   Genes: evm.model.NODE_7421_length_18112_cov_34.774071.5

14. pyruvate kinase, mitochondrial (PYKm), EC 2.7.1.40
   ADP + H+ + Phosphoenolpyruvate -> ATP + Pyruvate  (mitochondrion)
   Genes: evm.model.NODE_1518_length_14276_cov_25.418045.3

15. phosphoglycerate kinase, chloroplast (PGKh), EC 2.7.2.3
   3-Phospho-D-glyceroyl phosphate + ADP <-> 3-Phospho-D-glycerate + ATP  (H)
   Genes: evm.model.NODE_4591_length_67890_cov_35.572189.13 or NSV4U003916.m.20735 or evm.model.NODE_12007_length_9317_cov_45.658474.2

16. phosphoglycerate kinase (PGK), EC 2.7.2.3
   3-Phospho-D-glycerate + ATP <-> 3-Phospho-D-glyceroyl phosphate + ADP  (cytoplasm)
   Genes: NSV4U003916.m.20735

17. phosphoglycerate kinase, mitochondrial (PGKm), EC 2.7.2.3
   3-Phospho-D-glyceroyl phosphate + ADP <-> 3-Phospho-D-glycerate + ATP  (mitochondrion)

18. ribose-5-phosphate isomerase (RPIh), EC 5.3.1.6
   alpha-D-Ribose 5-phosphate <-> D-Ribulose 5-phosphate  (H)
   Genes: evm.model.NODE_25774_length_6797_cov_47.305721.2

19. phosphoribulokinase (PRUK), EC 2.7.1.19
   ATP + D-Ribulose 5-phosphate -> ADP + H+ + D-Ribulose 1,5-bisphosphate  (H)
   Genes: evm.model.NODE_1026_length_14746_cov_35.748405.2

20. ribulose-bisphosphate carboxylase (RBPCh), EC 4.1.1.39
   CO2 + H2O + D-Ribulose 1,5-bisphosphate -> 2 3-Phospho-D-glycerate + 2 H+  (H)
   Genes: 537_rbcS_cp

21. D-Ribulose-5-Phosphate 3-Epimerase (RPEh), EC 5.1.3.1
   D-Ribulose 5-phosphate <-> D-Xylulose 5-phosphate  (H)
   Genes: evm.model.NODE_765_length_7204_cov_42.715298.1

22. malate dehydrogenase, chloroplast (MDHh), EC 1.1.1.299, 1.1.1.37
   H+ + Nicotinamide adenine dinucleotide - reduced + Oxaloacetate <-> L-Malate + Nicotinamide adenine dinucleotide  (H)
   Genes: evm.model.NODE_19565_length_3302_cov_47.108723.3

23. malate dehydrogenase (oxaloacetate decarboxylating) (NADP+) (MDHCsabinenadpsabinehr)
   L-Malate + Nicotinamide adenine dinucleotide phosphate <-> CO2 + Nicotinamide adenine dinucleotide phosphate - reduced + Pyruvate  (H)
   Genes: NSV4U001630.m.17025

24. pyruvate phosphate dikinase (PPDKh), EC 2.7.9.1
   ATP + Phosphate + Pyruvate -> AMP + 2 H+ + Phosphoenolpyruvate + Diphosphate  (H)
   Genes: evm.model.NODE_5177_length_9685_cov_34.339390.1 or NSV4U000487.m.14871 or evm.model.NODE_1849_length_96814_cov_35.968777.4

25. malate dehydrogenase (NAD) (MDHx)
   H+ + Nicotinamide adenine dinucleotide - reduced + Oxaloacetate <-> L-Malate + Nicotinamide adenine dinucleotide  (peroxisome)
   Genes: evm.model.NODE_19565_length_3302_cov_47.108723.3

26. phosphoenolpyruvate carboxylase (PPC), EC 4.1.1.31
   CO2 + H2O + Phosphoenolpyruvate -> H+ + Oxaloacetate + Phosphate  (cytoplasm)
   Genes: evm.model.NODE_24_length_63923_cov_38.557358.6

27. phosphoenolpyruvate carboxykinase (PPCK), EC 4.1.1.49
   ATP + Oxaloacetate -> ADP + CO2 + Phosphoenolpyruvate  (cytoplasm)
   Genes: evm.model.NODE_7421_length_18112_cov_34.774071.5

28. pyruvate kinase (PYK), EC 2.7.1.40
   ADP + H+ + Phosphoenolpyruvate -> ATP + Pyruvate  (cytoplasm)
   Genes: evm.model.NODE_1518_length_14276_cov_25.418045.3

Genes: evm.model.NODE_11475_length_219056_cov_29.175604.10, NSV4U004492.m.21528, NSV4U003311.m.19789, NSV4U004479.m.21510, NSV4U005443.m.23010, evm.model.NODE_5751_length_32736_cov_51.626892.3, evm.model.NODE_18264_length_20030_cov_44.489414.3, NSV4U001630.m.17025, evm.model.NODE_24_length_63923_cov_38.557358.6, evm.model.NODE_5177_length_9685_cov_34.339390.1, NSV4U000487.m.14871, evm.model.NODE_1849_length_96814_cov_35.968777.4, evm.model.NODE_1026_length_14746_cov_35.748405.2, 537_rbcS_cp, NSV4U003037.m.19343, evm.model.NODE_8114_length_9475_cov_24.026491.3, evm.model.NODE_2080_length_84521_cov_33.951492.8, NSV4U004634.m.21771, evm.model.NODE_4591_length_67890_cov_35.572189.13, NSV4U003916.m.20735, evm.model.NODE_12007_length_9317_cov_45.658474.2, evm.model.NODE_1518_length_14276_cov_25.418045.3, evm.model.NODE_14507_length_122425_cov_25.969965.35, evm.model.NODE_765_length_7204_cov_42.715298.1, evm.model.NODE_25774_length_6797_cov_47.305721.2, evm.model.NODE_12853_length_11966_cov_29.621010.3, evm.model.NODE_19565_length_3302_cov_47.108723.3, evm.model.NODE_13541_length_57368_cov_30.726921.13, evm.model.NODE_7421_length_18112_cov_34.774071.5